One subsystem of Path2Models BMID000000142057, a genome-scale metabolic model of Propionibacterium acnes 6609: 2 reactions and 1 gene.
The model assigns no subsystems; reactions are grouped by the KEGG pathway of their KEGG reaction, so a group may be only a fragment of its pathway. Arrows are two-way because the pipeline did not curate directions.

reaction | equation | compartment | EC | gene rule | PMID
(N-Acetylneuraminyl)-galactosylglucosylceramide N-acetylgalactosaminyltransferase | H(+) + UDP + beta-D-GalNAc-(1->4)-[alpha-Neu5Ac-(2->3)]-beta-D-Gal-(1->4)-beta-D-Glc-(1<->1')-Cer ⇌ UDP-N-acetyl-alpha-D-galactosamine + alpha-N-acetylneuraminyl-(2->3)-alpha-D-galactosyl-(1->4)-beta-D-glucosyl-(1<->1)-ceramide | intracellular | 2.4.1.165, 2.4.1.92 | TIB1ST10_00320 | -
N-Acetyl-D-galactosaminyl-(N-acetylneuraminyl)-D-galactosyl-D- glucosylceramide N-acetylhexosaminohydrolase | H2O + beta-D-GalNAc-(1->4)-[alpha-Neu5Ac-(2->3)]-beta-D-Gal-(1->4)-beta-D-Glc-(1<->1')-Cer ⇌ N-acetyl-D-galactosamine + alpha-N-acetylneuraminyl-(2->3)-alpha-D-galactosyl-(1->4)-beta-D-glucosyl-(1<->1)-ceramide | intracellular | 3.2.1.52 | TIB1ST10_00320 | -

Subsystem: Glycosphingolipid biosynthesis - ganglio series